Pathway: Phosphotransferase system (PTS) - Methylorubrum extorquens CM4
KEGG pathway mch02060
Organism: Methylorubrum extorquens CM4 (Prokaryotes > Bacteria > Alphaproteobacteria > Methylorubrum)
Derived from the reference map by orthology, which does not show that the pathway is active here.
Class: Environmental Information Processing > Membrane transport

The phosphoenolpyruvate (PEP)-dependent phosphotransferase system (PTS) is a major mechanism used by bacteria for uptake of carbohydrates, particularly hexoses, hexitols, and disaccharides, where the source of energy is from PEP. The PTS consists of two general components, enzyme I (EI) and histidine phosphocarrier protein (HPr), and of membrane-bound sugar specific permeases (enzymes II). Each enzyme II (EII) complex consists of one or two hydrophobic integral membrane domains (domains C and D) and two hydrophilic domains (domains A and B). EII complexes may exist as distinct proteins or as a single multidomain protein. The PTS catalyzes the uptake of carbohydrates and their conversion into their respective phosphoesters during transport. There are four successive phosphoryl transfers in the PTS. Initial autophosphorylation of EI, using PEP as a substrate, is followed by transfer of the phosphoryl group from EI to HPr. EIIA catalyzes the self-phosphoryl transfer from HPr after which the phosphoryl group is transferred to histidine or cysteine residues of EIIB. The sugar is transported through the membrane-bound EIIC and is phosphorylated by the appropriate sugar-specific EIIB.

Interactions and regulation (reference wiring, genes placed by orthology):
* Mchl_1396 [ptsH] activates Mchl_1397 [manXa] by phosphorylation.
* Mchl_1397 [manXa] is linked to D-Mannose 6-phosphate (relation type not given).
* D-Mannose is linked to Mchl_1397 [manXa] (relation type not given).
* Nitrogen is linked to Mchl_2726 [ptsN] (relation type not given).

Genes:
* Mchl_1396: phosphocarrier, HPr family [K02784]
* Mchl_1397: PTS system fructose subfamily IIA component [K02793; EC 2.7.1.191]
* Mchl_0920: PTSINtr with GAF domain, PtsP [K08484; EC 2.7.3.9]
* Mchl_2726: PTS IIA-like nitrogen-regulatory protein PtsN [K02806; EC 2.7.1.-]
